L-histidine degradation I in an organism or community that the file does not name
Subsystem of GCA_000742135.1 (dienerlab/2026_strain_course), a genome-scale metabolic model of an organism or community that the file does not name. It holds 4 reactions and 4 genes.

1. L-histidine ammonia-lyase (urocanate-forming), EC 4.3.1.3
   L-Histidine => NH3 + Urocanate  (cytosol)
   Genes: KN046818_1_1266 or KN046818_1_1270

2. 4,5-Dihydro-4-oxo-5-imidazolepropanoate hydro-lyase, EC 4.2.1.49
   H2O + Urocanate => H+ + 4-Imidazolone-5-propanoate  (cytosol)
   Genes: KN046818_1_1269

3. 4-imidazolone-5-propanoate amidohydrolase, EC 3.5.2.7
   H2O + H+ + 4-Imidazolone-5-propanoate => N-Formimino-L-glutamate  (cytosol)
   Genes: KN046818_1_1266

4. N-Formimino-L-glutamate formiminohydrolase, EC 3.5.3.8
   H2O + N-Formimino-L-glutamate => L-Glutamate + Formamide  (cytosol)
   Genes: KN046818_1_1267